Phenylalanine metabolism in Escherichia coli
Subsystem of Escherichia_coli_str_K_12_substr_MG1655.mat&Lactobacillus_plantarum_JDM1.mat (Aruldoss-Immanuel/Community_model), a genome-scale metabolic model of Escherichia coli. It holds 37 reactions and 41 genes.

1. 3-hydroxycinnamate hydroxylase
   3-hydroxycinnamic acid + proton + Nicotinamide adenine dinucleotide - reduced + O2 -> 2,3-dihydroxicinnamic acid + Water + Nicotinamide adenine dinucleotide  (unknownCompartment1)
   Genes: 511145.12.peg.355_org1

2. 3-(3-hydroxy-phenyl)propionate hydroxylase
   3-(3-hydroxy-phenyl)propionate + proton + Nicotinamide adenine dinucleotide - reduced + O2 -> 3-(2,3-Dihydroxyphenyl)propanoate + Water + Nicotinamide adenine dinucleotide  (unknownCompartment1)
   Genes: 511145.12.peg.355_org1

3. Cinnamate dioxygenase
   trans-Cinnamate + proton + Nicotinamide adenine dinucleotide - reduced + O2 -> cis-3-(3-carboxyethenyl)-3,5-cyclohexadiene-1,2-diol + Nicotinamide adenine dinucleotide  (unknownCompartment1)
   Genes: 511145.12.peg.2639_org1 and 511145.12.peg.2640_org1

4. 2,3-dihydroxycinnamate dehydrogenase
   cis-3-(3-carboxyethenyl)-3,5-cyclohexadiene-1,2-diol + Nicotinamide adenine dinucleotide -> 2,3-dihydroxicinnamic acid + proton + Nicotinamide adenine dinucleotide - reduced  (unknownCompartment1)
   Genes: 511145.12.peg.2642_org1

5. 3-deoxy-D-arabino-heptulosonate 7-phosphate synthetase
   D-Erythrose 4-phosphate + Water + Phosphoenolpyruvate -> 2-Dehydro-3-deoxy-D-arabino-heptonate 7-phosphate + hydrogenphosphate  (unknownCompartment1)
   Genes: 511145.12.peg.1775_org1 or 511145.12.peg.2699_org1 or 511145.12.peg.779_org1

6. 3-dehydroquinate synthase
   2-Dehydro-3-deoxy-D-arabino-heptonate 7-phosphate -> 3-Dehydroquinate + hydrogenphosphate  (unknownCompartment1)
   Genes: 511145.12.peg.3482_org1

7. 3-dehydroquinate dehydratase, irreversible
   3-Dehydroquinate -> 3-Dehydroshikimate + Water  (unknownCompartment1)
   Genes: 511145.12.peg.1764_org1

8. shikimate dehydrogenase
   3-Dehydroshikimate + proton + Nicotinamide adenine dinucleotide phosphate - reduced <-> Nicotinamide adenine dinucleotide phosphate + Shikimate  (unknownCompartment1)
   Genes: 511145.12.peg.1763_org1 or 511145.12.peg.3375_org1

9. shikimate kinase
   ATP + Shikimate -> ADP + proton + Shikimate 5-phosphate  (unknownCompartment1)
   Genes: 511145.12.peg.3483_org1 or 511145.12.peg.400_org1

10. 3-phosphoshikimate 1-carboxyvinyltransferase
   Phosphoenolpyruvate + Shikimate 5-phosphate <-> 5-O-(1-Carboxyvinyl)-3-phosphoshikimate + hydrogenphosphate  (unknownCompartment1)
   Genes: 511145.12.peg.939_org1

11. chorismate synthase
   5-O-(1-Carboxyvinyl)-3-phosphoshikimate -> chorismate + hydrogenphosphate  (unknownCompartment1)
   Genes: 511145.12.peg.2425_org1

12. chorismate mutase
   chorismate -> Prephenate  (unknownCompartment1)
   Genes: 511145.12.peg.2697_org1 or 511145.12.peg.2698_org1

13. L-arogenate:2-oxoglutarate aminotransferase
   L-Arogenate + Oxaloacetate <-> L-aspartate(1-) + Prephenate  (unknownCompartment1)
   Genes: 511145.12.peg.4173_org1 or 511145.12.peg.959_org1

14. prephenate dehydratase
   proton + Prephenate -> carbon dioxide + Water + keto-phenylpyruvate  (unknownCompartment1)
   Genes: 511145.12.peg.2697_org1

15. Phenylalanine Transaminase
   2-Oxoglutarate + L-phenylalanine <-> L-glutamate(1-) + keto-phenylpyruvate  (unknownCompartment1)
   Genes: 511145.12.peg.2098_org1

16. 2-hydroxy-6-ketonona-2,4-dienedioic acid hydrolase
   Water + 2-Hydroxy-6-oxonona-2,4-diene-1,9-dioate -> proton + 2-Oxopent-4-enoate + Succinate  (unknownCompartment1)
   Genes: 511145.12.peg.357_org1

17. 2-oxopent-4-enoate hydratase
   Water + 2-Oxopent-4-enoate -> 4-Hydroxy-2-oxopentanoate  (unknownCompartment1)
   Genes: 511145.12.peg.358_org1

18. 4-hydroxy-2-oxopentanoate aldolase
   4-Hydroxy-2-oxopentanoate -> acetaldehyde + pyruvate  (unknownCompartment1)
   Genes: 511145.12.peg.360_org1

19. 2-hydroxy-6-ketononotrienedioate hydrolase
   Water + 2-hydroxy-6-ketononatrienedioate -> Fumarate + proton + 2-Oxopent-4-enoate  (unknownCompartment1)
   Genes: 511145.12.peg.357_org1

20. Melilotate 3-monooxygenase
   proton + Melilotate + Nicotinamide adenine dinucleotide - reduced + O2 -> 3-(2,3-Dihydroxyphenyl)propanoate + Water + Nicotinamide adenine dinucleotide  (unknownCompartment1)
   Genes: 511145.12.peg.355_org1

21. Phenylpropanoate Dioxygenase
   proton + Nicotinamide adenine dinucleotide - reduced + O2 + Phenylpropanoate -> cis-3-(3-carboxyethyl)-3,5-cyclohexadiene-1,2-diol + Nicotinamide adenine dinucleotide  (unknownCompartment1)
   Genes: 511145.12.peg.2639_org1 and 511145.12.peg.2640_org1 and 511145.12.peg.2641_org1 and 511145.12.peg.2643_org1

22. 2,3-dihydroxyphenylpropionate dehydrogenase
   cis-3-(3-carboxyethyl)-3,5-cyclohexadiene-1,2-diol + Nicotinamide adenine dinucleotide -> 3-(2,3-Dihydroxyphenyl)propanoate + proton + Nicotinamide adenine dinucleotide - reduced  (unknownCompartment1)
   Genes: 511145.12.peg.2642_org1

23. Phenylacetaldehyde:NAD+ Oxidoreductase Phenylalanine Metabolism Styrene Degradation
   Water + Nicotinamide adenine dinucleotide + phenylacetaldehyde -> 2 proton + Nicotinamide adenine dinucleotide - reduced + phenylacetate  (unknownCompartment1)
   Genes: 511145.12.peg.1448_org1

24. Phenylacetate Coenzyme A Ligase
   ATP + Coenzyme A + phenylacetate -> AMP + phenylacetyl-CoA(4-) + Diphosphate  (unknownCompartment1)
   Genes: 511145.12.peg.1461_org1

25. predicted multicomponent oxygenase/reductase subunit for phenylacetic acid degradation
   Water + O2 + phenylacetyl-CoA(4-) -> cis-dihydrodiol derivative of phenylacetyl-CoA  (unknownCompartment1)

26. Beta-ketoadipyl-CoA thiolase
   Coenzyme A + cis-dihydrodiol derivative of phenylacetyl-CoA + Water -> Acetyl-CoA + 3-hydroxyadipyl-CoA  (unknownCompartment1)

27. 3-deoxy-D-arabino-heptulosonate 7-phosphate synthetase
   D-Erythrose 4-phosphate + Water + Phosphoenolpyruvate -> 2-Dehydro-3-deoxy-D-arabino-heptonate 7-phosphate + hydrogenphosphate  (unknownCompartment2)
   Genes: 644042.15.peg.912_org2

28. 3-dehydroquinate synthase
   2-Dehydro-3-deoxy-D-arabino-heptonate 7-phosphate -> 3-Dehydroquinate + hydrogenphosphate  (unknownCompartment2)
   Genes: 644042.15.peg.913_org2

29. 3-dehydroquinate dehydratase, irreversible
   3-Dehydroquinate -> 3-Dehydroshikimate + Water  (unknownCompartment2)
   Genes: 644042.15.peg.2884_org2 or 644042.15.peg.2321_org2

30. shikimate dehydrogenase
   3-Dehydroshikimate + proton + Nicotinamide adenine dinucleotide phosphate - reduced <-> Nicotinamide adenine dinucleotide phosphate + Shikimate  (unknownCompartment2)
   Genes: 644042.15.peg.2889_org2 or 644042.15.peg.2885_org2 or 644042.15.peg.911_org2 or 644042.15.peg.2888_org2

31. shikimate kinase
   ATP + Shikimate -> ADP + proton + Shikimate 5-phosphate  (unknownCompartment2)
   Genes: 644042.15.peg.1739_org2

32. 3-phosphoshikimate 1-carboxyvinyltransferase
   Phosphoenolpyruvate + Shikimate 5-phosphate <-> 5-O-(1-Carboxyvinyl)-3-phosphoshikimate + hydrogenphosphate  (unknownCompartment2)
   Genes: 644042.15.peg.1741_org2

33. chorismate synthase
   5-O-(1-Carboxyvinyl)-3-phosphoshikimate -> chorismate + hydrogenphosphate  (unknownCompartment2)
   Genes: 644042.15.peg.1743_org2

34. chorismate mutase
   chorismate -> Prephenate  (unknownCompartment2)
   Genes: 644042.15.peg.1744_org2

35. L-arogenate:2-oxoglutarate aminotransferase
   L-Arogenate + Oxaloacetate <-> L-aspartate(1-) + Prephenate  (unknownCompartment2)
   Genes: 644042.15.peg.2115_org2

36. prephenate dehydratase
   proton + Prephenate -> carbon dioxide + Water + keto-phenylpyruvate  (unknownCompartment2)
   Genes: 644042.15.peg.1744_org2

37. Phenylalanine Transaminase
   2-Oxoglutarate + L-phenylalanine <-> L-glutamate(1-) + keto-phenylpyruvate  (unknownCompartment2)
   Genes: 644042.3.peg.2069_org2